One subsystem of Lactobacillus salivarius GJ-24 (Tjmoutinho/Lactobacillus), a genome-scale metabolic model of Ligilactobacillus salivarius: 6 reactions and 1 gene.
The model file names no subsystems; reactions are grouped by the subsystem or pathway that their identifiers have in BiGG, VMH, KEGG or MetaCyc, so a group may be only a fragment of its pathway.

1. hydroxycinnamoyl-CoA:anthocyanidin 3,5-diglucoside 5-O-glucoside-6'''-O-hydroxycinnamoyltransferase, EC 2.3.1.153
   4-Coumaroyl-CoA + Pelargonin <-> CoA + Pelargonidin 3-O-beta-D-glucoside 5-O-(6-coumaroyl-beta-D-glucoside)  (cytosol)
   Genes: 1041521_._3_._peg_._1642

2. hydroxycinnamoyl-CoA:anthocyanidin 3,5-diglucoside 5-O-glucoside-6'''-O-hydroxycinnamoyltransferase, EC 2.3.1.153
   Caffeoyl-CoA + Cyanin <-> CoA + Cyanidin 3-glucoside 5-caffeoylglucoside  (cytosol)
   Genes: 1041521_._3_._peg_._1642

3. hydroxycinnamoyl-CoA:anthocyanidin 3,5-diglucoside 5-O-glucoside-6'''-O-hydroxycinnamoyltransferase, EC 2.3.1.153
   Caffeoyl-CoA + Delphin <-> CoA + Delphinidin 3-glucoside 5-caffoyl-glucoside  (cytosol)
   Genes: 1041521_._3_._peg_._1642

4. hydroxycinnamoyl-CoA:anthocyanidin 3,5-diglucoside 5-O-glucoside-6'''-O-hydroxycinnamoyltransferase, EC 2.3.1.153
   4-Coumaroyl-CoA + Delphin <-> CoA + Delphinidin 3-O-beta-D-glucoside 5-O-(6-coumaroyl-beta-D-glucoside)  (cytosol)
   Genes: 1041521_._3_._peg_._1642

5. hydroxycinnamoyl-CoA:anthocyanidin 3,5-diglucoside 5-O-glucoside-6'''-O-hydroxycinnamoyltransferase, EC 2.3.1.153
   Caffeoyl-CoA + Pelargonin <-> CoA + Pelargonidin 3-glucoside 5-caffeoylglucoside  (cytosol)
   Genes: 1041521_._3_._peg_._1642

6. hydroxycinnamoyl-CoA:anthocyanidin 3,5-diglucoside 5-O-glucoside-6'''-O-hydroxycinnamoyltransferase, EC 2.3.1.153
   4-Coumaroyl-CoA + Cyanin <-> CoA + Cyanidin 3-O-beta-D-glucoside 5-O-(6-coumaroyl-beta-D-glucoside)  (cytosol)
   Genes: 1041521_._3_._peg_._1642

Subsystem: Anthocyanin biosynthesis